One subsystem of AGORA2 Clostridium clostridioforme CM201, a genome-scale metabolic model of Clostridium clostridioforme CM201, version 2.01: 24 reactions and 38 genes.

1. alcohol dehydrogenase (glycerol), EC 1.1.1.1
   D-Glyceraldehyde + proton + Nicotinamide adenine dinucleotide - reduced <-> Glycerol + Nicotinamide adenine dinucleotide  (cytosol)
   Genes: g.32465.CDS.1238 or g.32465.CDS.5707 or g.32465.CDS.1346 or g.32465.CDS.1037 or g.32465.CDS.4120
   MetaNetX MNXR68334

2. alcohol dehydrogenase (butanol), EC 1.1.1.-
   butanol + Nicotinamide adenine dinucleotide <-> Butanal + proton + Nicotinamide adenine dinucleotide - reduced  (cytosol)
   Genes: unknown gene and (g.32465.CDS.1916 or g.32465.CDS.664)
   MetaNetX MNXR15352

3. Dihydroxyacetone phosphotransferase, EC 2.7.1.121
   glycerone + Phosphoenolpyruvate -> Dihydroxyacetone phosphate + Pyruvate  (cytosol)
   Genes: g.32465.CDS.4960 or g.32465.CDS.4960 or (g.32465.CDS.5094 or g.32465.CDS.1602) or g.32465.CDS.5203
   MetaNetX MNXR1539

4. Methylglyoxal Synthase, EC 4.2.3.3
   Dihydroxyacetone phosphate -> methylglyoxal + hydrogenphosphate  (cytosol)
   Genes: g.32465.CDS.5762 or g.32465.CDS.1221
   Rhea 17940; KEGG R01016; MetaNetX MNXR101551

5. Lactoylglutathione Lyase, EC 4.4.1.5
   Reduced glutathione + methylglyoxal -> (R)-S-lactoylglutathionate(1-)  (cytosol)
   Genes: g.32465.CDS.3429
   Rhea 19072; KEGG R02530; MetaNetX MNXR100355

6. Hydroxyacylglutathione Hydrolase, EC 3.1.2.6
   Water + (R)-S-lactoylglutathionate(1-) -> Reduced glutathione + proton + D-lactate  (cytosol)
   Genes: g.32465.CDS.1206
   Rhea 25248; KEGG R01736; MetaNetX MNXR100353

7. D-Lactate dehydrogenase irreversible, EC 1.1.2.4, 1.1.2.5
   2 Ferricytochrome c + D-lactate -> 2 Ferrocytochrome C + 2 proton + Pyruvate  (cytosol)
   Genes: g.32465.CDS.286
   MetaNetX MNXR68632

8. D-Lactate Dehydrogenase, EC 1.1.1.28
   D-lactate + Nicotinamide adenine dinucleotide <-> proton + Nicotinamide adenine dinucleotide - reduced + Pyruvate  (cytosol)
   Genes: g.32465.CDS.286 or g.32465.CDS.286
   Rhea 16372; KEGG R00704; MetaNetX MNXR101037

9. pyruvate formate lyase, EC 2.3.1.54
   Coenzyme A + Pyruvate -> Acetyl-CoA + Formate  (cytosol)
   Genes: (g.32465.CDS.1684 or g.32465.CDS.5570 or g.32465.CDS.1529 or g.32465.CDS.1040) or (g.32465.CDS.5311 or g.32465.CDS.1168 or g.32465.CDS.1186)
   MetaNetX MNXR4175

10. acetaldehyde dehydrogenase (acetylating), EC 1.2.1.10
   Acetaldehyde + Coenzyme A + Nicotinamide adenine dinucleotide <-> Acetyl-CoA + proton + Nicotinamide adenine dinucleotide - reduced  (cytosol)
   Genes: g.32465.CDS.1037 or g.32465.CDS.4120
   MetaNetX MNXR353

11. Acetyl-CoA:carbon-dioxide ligase (ADP-forming), EC 6.4.1.2
   Acetyl-CoA + Carboxybiotin-carboxyl-carrier protein -> Holocarboxylase (biotin covalent bound to Lys residue of apoC) + Malonyl-CoA  (cytosol)
   Genes: g.32465.CDS.916 and g.32465.CDS.916
   MetaNetX MNXR48676

12. Pyruvate-flavodoxin oxidoreductase (EC 1.2.7.-), EC 1.2.7.1
   Acetyl-CoA + Carbon dioxide + Reduced ferredoxin <-> Coenzyme A + Oxidized ferredoxin + proton + Pyruvate  (cytosol)
   Genes: g.32465.CDS.2565
   MetaNetX MNXR84837

13. phosphotransacetylase, EC 2.3.1.8
   Acetyl-CoA + hydrogenphosphate <-> Acetyl phosphate + Coenzyme A  (cytosol)
   Genes: g.32465.CDS.5383 or g.32465.CDS.5492
   MetaNetX MNXR4502

14. acetate kinase, EC 2.7.2.1
   Acetate + ATP <-> Acetyl phosphate + ADP  (cytosol)
   Genes: g.32465.CDS.5273
   MetaNetX MNXR390

15. acylphosphatase (2), EC 3.6.1.7
   Acetyl phosphate + Water -> Acetate + proton + hydrogenphosphate  (cytosol)
   Genes: g.32465.CDS.4637
   MetaNetX MNXR461

16. Pyrophosphate:acetate phosphotransferase
   Acetate + Diphosphate -> Acetyl phosphate + hydrogenphosphate  (cytosol)
   Genes: g.32465.CDS.468 or g.32465.CDS.3618
   MetaNetX MNXR8294

17. D-lactate dehydrogenase, EC 1.1.2.4
   D-lactate + Ubiquinone-8 -> Pyruvate + Ubiquinol-8  (cytosol)
   Genes: g.32465.CDS.286
   MetaNetX MNXR69308

18. Lactaldehyde Dehydrogenase, EC 1.2.1.22
   Water + (S)-lactaldehyde + Nicotinamide adenine dinucleotide -> 2 proton + L-lactate + Nicotinamide adenine dinucleotide - reduced  (cytosol)
   Genes: g.32465.CDS.1729
   Rhea 14280; KEGG R01446; MetaNetX MNXR101018

19. S lactate acetaldehyde lyase formate forming
   L-lactate -> Acetaldehyde + Formate  (cytosol)
   Genes: g.32465.CDS.1518 or g.32465.CDS.589 or g.32465.CDS.673

20. L-Lactate dehydrogenase, irreversible
   2 Ferricytochrome c + L-lactate -> 2 Ferrocytochrome C + 2 proton + Pyruvate  (cytosol)
   Genes: g.32465.CDS.650

21. L-Lactate dehydrogenase (ubiquinone), EC 1.1.2.3
   L-lactate + Ubiquinone-8 -> Pyruvate + Ubiquinol-8  (cytosol)
   Genes: g.32465.CDS.650
   MetaNetX MNXR55668

22. L-Lactate dehydrogenase (menaquinone), EC 1.1.2.3
   L-lactate + Menaquinone 8 -> Menaquinol 8 + Pyruvate  (cytosol)
   Genes: g.32465.CDS.650
   MetaNetX MNXR69304

23. Lactaldehyde reductase (glycolaldehyde)
   glycolaldehyde + proton + Nicotinamide adenine dinucleotide - reduced <-> 1,2-Ethanediol + Nicotinamide adenine dinucleotide  (cytosol)
   Genes: g.32465.CDS.5438
   MetaNetX MNXR14888

24. Malic Enzyme (NADP), EC 1.1.1.40
   L-malate + Nicotinamide adenine dinucleotide phosphate -> Carbon dioxide + Nicotinamide adenine dinucleotide phosphate - reduced + Pyruvate  (cytosol)
   Genes: g.32465.CDS.4479
   Rhea 18256; KEGG R00216; MetaNetX MNXR101443

Genes: g.32465.CDS.1037, g.32465.CDS.4120, g.32465.CDS.916, g.32465.CDS.5273, g.32465.CDS.4637, g.32465.CDS.1238, g.32465.CDS.5707, g.32465.CDS.1346, g.32465.CDS.1916, g.32465.CDS.664, g.32465.CDS.4960, g.32465.CDS.5094, g.32465.CDS.1602, g.32465.CDS.5203, g.32465.CDS.286, g.32465.CDS.1206, g.32465.CDS.1518, g.32465.CDS.589, g.32465.CDS.673, g.32465.CDS.1729, g.32465.CDS.5438, g.32465.CDS.3429, g.32465.CDS.650, g.32465.CDS.4479, g.32465.CDS.5762, g.32465.CDS.1221, g.32465.CDS.1684, g.32465.CDS.5570, g.32465.CDS.1529, g.32465.CDS.1040, g.32465.CDS.5311, g.32465.CDS.1168, g.32465.CDS.1186, g.32465.CDS.2565, g.32465.CDS.468, g.32465.CDS.3618, g.32465.CDS.5383, g.32465.CDS.5492

Subsystem: Pyruvate metabolism